Organism: Homo sapiens
Category: Metabolic

Summary
A triglyceride (TG, triacylglycerol, TAG, or triacylglyceride) is an ester derived from glycerol and three fatty acids. Triglycerides are the main constituents of body fat in humans and other animals, as well as vegetable fat. They are also present in the blood to enable the bidirectional transference of adipose fat and blood glucose from the liver, and are a major component of human skin oils. (Wikipedia) De novo biosynthesis of triglycerides is also known as the phosphatidic acid pathway, and it is mainly associated with the liver and adipose tissue. All membrane-localized enzymes are coloured dark green in the image. First, dihydroxyacetone phosphate (or glycerone phosphate) from glycolysis is used by the cytosolic enzyme glycerol-3-phosphate dehydrogenase [NAD(+)] to synthesize sn-glycerol 3-phosphate. Second, the mitochondrial outer membrane enzyme glycerol-3-phosphate acyltransferase esterifies an acyl-group to the sn-1 position of sn-glycerol 3-phosphate to form 1-acyl-sn-glycerol 3-phosphate (lysophosphatidic acid or LPA). The next three steps are localized to the endoplasmic reticulum membrane. The enzyme 1-acyl-sn-glycerol-3-phosphate acyltransferase converts LPA into phosphatidic acid (1,2-diacyl-sn-glycerol 3-phosphate) by esterifying an acyl-group to the sn-2 position of the glycerol backbone. Next, magnesium-dependent phosphatidate phosphatase catalyzes the conversion of phosphatidic acid into diacylglycerol. Last, the enzyme diacylglycerol O-acyltransferase synthesizes triacylglycerol from diacylglycerol and a fatty acyl-CoA.

Proteins
Glycerol-3-phosphate acyltransferase 1, mitochondrial (GPAM, Q9HCL2); Glycerol-3-phosphate dehydrogenase [NAD(+)], cytoplasmic (GPD1, P21695); 1-acyl-sn-glycerol-3-phosphate acyltransferase alpha (AGPAT1, Q99943); Diacylglycerol O-acyltransferase 1 (DGAT1, O75907); Phosphatidate phosphatase LPIN1 (LPIN1, Q14693)

Metabolites
Coenzyme A; DG(18:4(6Z,9Z,12Z,15Z)/22:5(4Z,7Z,10Z,13Z,16Z)/0:0); Dihydroxyacetone phosphate; Docosahexaenoyl-CoA; Glycerol 3-phosphate; Hydrogen Ion; LPA(18:4(6Z,9Z,12Z,15Z)/0:0); NAD; NADH; Osbondoyl-CoA; PA(18:4(6Z,9Z,12Z,15Z)/22:5(4Z,7Z,10Z,13Z,16Z)); Phosphate; Stearidonoyl-CoA; TG(18:4(6Z,9Z,12Z,15Z)/22:5(4Z,7Z,10Z,13Z,16Z)/22:6(4Z,7Z,10Z,13Z,16Z,19Z)); Water

Reactions and transport
1. NADH + Dihydroxyacetone phosphate + Hydrogen Ion => NAD + Glycerol 3-phosphate; catalysed by Glycerol-3-phosphate dehydrogenase [NAD(+)], cytoplasmic (GPD1)
2. Glycerol 3-phosphate + Stearidonoyl-CoA => Coenzyme A + LPA(18:4(6Z,9Z,12Z,15Z)/0:0); catalysed by Glycerol-3-phosphate acyltransferase 1, mitochondrial (GPAM)
3. Osbondoyl-CoA + LPA(18:4(6Z,9Z,12Z,15Z)/0:0) => Coenzyme A + PA(18:4(6Z,9Z,12Z,15Z)/22:5(4Z,7Z,10Z,13Z,16Z)); catalysed by 1-acyl-sn-glycerol-3-phosphate acyltransferase alpha (AGPAT1)
4. Water + PA(18:4(6Z,9Z,12Z,15Z)/22:5(4Z,7Z,10Z,13Z,16Z)) => DG(18:4(6Z,9Z,12Z,15Z)/22:5(4Z,7Z,10Z,13Z,16Z)/0:0) + Phosphate; catalysed by Phosphatidate phosphatase LPIN1 (LPIN1)
5. Docosahexaenoyl-CoA + DG(18:4(6Z,9Z,12Z,15Z)/22:5(4Z,7Z,10Z,13Z,16Z)/0:0) => Coenzyme A + TG(18:4(6Z,9Z,12Z,15Z)/22:5(4Z,7Z,10Z,13Z,16Z)/22:6(4Z,7Z,10Z,13Z,16Z,19Z)); catalysed by Diacylglycerol O-acyltransferase 1 (DGAT1)

Linked pathways
Glycolysis via Dihydroxyacetone phosphate

References
PMID 18238778, PMID 21873652, PMID 16214399, PMID 8944226, PMID 24549054, PMID 7772607, PMID 14702039, PMID 17974005

Pathway: De Novo Triacylglycerol Biosynthesis TG(18:4(6Z,9Z,12Z,15Z)/22:5(4Z,7Z,10Z,13Z,16Z)/22:6(4Z,7Z,10Z,13Z,16Z,19Z)) (SMP0025872, PW026747)